Transport, Outer Membrane Porin in an organism or community that the file does not name
Subsystem of A_ory_gurobi (Anna-cell/mimeco), a genome-scale metabolic model of an organism or community that the file does not name. It holds 68 reactions and 3 genes.
The model file names no subsystems; reactions are grouped by the subsystem or pathway that their identifiers have in BiGG, VMH, KEGG or MetaCyc, so a group may be only a fragment of its pathway.

1. CO2 transport via diffusion (extracellular to periplasm) (CO2tex)
   CO2 [extracellular space] ⇌ CO2 [periplasm]
   Genes: none (spontaneous)
   MetaNetX MNXR96810

2. D-fructose transport via diffusion (extracellular to periplasm) (FRUtex)
   D-Fructose [extracellular space] ⇌ D-Fructose [periplasm]
   Genes: WP_063354390.1 or WP_089179528.1
   MetaNetX MNXR99663

3. Glucose transport via diffusion (extracellular to periplasm) (GLCtex)
   D-Glucose [extracellular space] ⇌ D-Glucose [periplasm]
   Genes: WP_063354390.1 or WP_089179528.1
   MetaNetX MNXR100188

4. Glycerol transport via diffusion (extracellular to periplasm) (GLYCtex)
   Glycerol [extracellular space] ⇌ Glycerol [periplasm]
   Genes: WP_063354390.1
   Rhea 29675, 29676; MetaNetX MNXR100343

5. Hydrogen peroxide transport via diffusion (external) (H2O2tex)
   Hydrogen peroxide [extracellular space] ⇌ Hydrogen peroxide [periplasm]
   Genes: none (spontaneous)
   MetaNetX MNXR98640

6. H2O transport via diffusion (extracellular to periplasm) (H2Otex)
   H2O [extracellular space] ⇌ H2O [periplasm]
   Genes: WP_006115640.1 (can also be spontaneous)
   Rhea 29667, 29668; MetaNetX MNXR98641

7. Oxygen transport via diffusion (extracellular to periplasm) (O2tex)
   O2 [extracellular space] ⇌ O2 [periplasm]
   Genes: none (spontaneous)
   MetaNetX MNXR102090

8. Quinate transport via diffusion (extracellular to periplasm) (QUIN2tex)
   Quinate [extracellular space] ⇌ Quinate [periplasm]
   Genes: WP_089179528.1
   Rhea 35195, 35196; MetaNetX MNXR103397

Boundary reactions, extracellular space, both ways: L-alanine-D-glutamate-meso-2,6-diaminoheptanedioate-D-alanine; Acetate; Agmatine; 2-Oxoglutarate; N-Acetyl-D-glucosamine(anhydrous)N-Acetylmuramic acid; L-Arginine; L-Asparagine; Beta-Alanine; Butanesulfonate; Cadmium; Choline; Chloramphenicol; L-Carnitine; Hydrogen cyanide; D-Alanine; Doxorubicin; Ethanolamine; Ethanesulfonate; Iron (Fe3+); Formamide; Formate; Fumarate; Fusidic acid; D-Galactose; L-Glutamine; Glycine betaine; Guanosine; L-Histidine; Indole; Myo-Inositol; Isethionic acid; Potassium; L-alanine-L-glutamate; D-Malate; L-Malate; L-Methionine; Magnesium; Molybdate; Nicotinate; NMN; Nitrate; Oxaloacetate; Ornithine; Orotate; Phenethylamine; L-Phenylalanine; L-Prolinylglycine; L-Proline; D-Ribose; Selenate; L-Serine; Selenite; Sulfite; Sulfate; Sulfoacetate; Thiocyanate; Tetrathionate; Trehalose; L-Tryptophan; Tetracycline.

Genes: WP_063354390.1, WP_089179528.1, WP_006115640.1